One subsystem of GCA_900447045.1 (dienerlab/2026_strain_course), a genome-scale metabolic model of an organism or community that the file does not name: 9 reactions and 4 genes.

- 2-Oxoglutarate + L-Aspartate <=> L-Glutamate + Oxaloacetate in the cytosol. L-Aspartate:2-oxoglutarate aminotransferase (EC 2.6.1.1, 2.6.1.57, 2.6.1.27), encoded by UAWH01000005_1_579 or UAWH01000014_1_424 or UAWH01000014_1_426 or UAWH01000014_1_594.
- 2-Oxoglutarate + L-Tryptophan <=> L-Glutamate + Indolepyruvate in the cytosol. L-Tryptophan:2-oxoglutarate aminotransferase (EC 2.6.1.1, 2.6.1.57, 2.6.1.27), encoded by UAWH01000005_1_579 or UAWH01000014_1_424 or UAWH01000014_1_426 or UAWH01000014_1_594.
- 2-Oxoglutarate + L-Phenylalanine <=> L-Glutamate + Phenylpyruvate in the cytosol. L-Phenylalanine:2-oxoglutarate aminotransferase (EC 2.6.1.1, 2.6.1.57, 2.6.1.27), encoded by UAWH01000005_1_579 or UAWH01000014_1_424 or UAWH01000014_1_426 or UAWH01000014_1_594.
- 2-Oxoglutarate + L-Tyrosine <=> L-Glutamate + p-hydroxyphenylpyruvate in the cytosol. L-Tyrosine:2-oxoglutarate aminotransferase (EC 2.6.1.1, 2.6.1.57, 2.6.1.27), encoded by UAWH01000005_1_579 or UAWH01000014_1_424 or UAWH01000014_1_426 or UAWH01000014_1_594.
- 2-Oxoglutarate + L-Cysteine <=> L-Glutamate + Mercaptopyruvate in the cytosol. L-Cysteine:2-oxoglutarate aminotransferase (EC 2.6.1.1, 2.6.1.57, 2.6.1.27), encoded by UAWH01000005_1_579 or UAWH01000014_1_424 or UAWH01000014_1_426 or UAWH01000014_1_594.
- 2-Oxoglutarate + L-Cysteate <=> L-Glutamate + 3-Sulfopyruvate in the cytosol. L-Cysteate:2-oxoglutarate aminotransferase (EC 2.6.1.1, 2.6.1.57, 2.6.1.27), encoded by UAWH01000005_1_579 or UAWH01000014_1_424 or UAWH01000014_1_426 or UAWH01000014_1_594.
- 2-Oxoglutarate + 3-Sulfinoalanine <=> L-Glutamate + 3-Sulfinopyruvate in the cytosol. 3-Sulfino-L-alanine:2-oxoglutarate aminotransferase (EC 2.6.1.1, 2.6.1.57, 2.6.1.27), encoded by UAWH01000005_1_579 or UAWH01000014_1_424 or UAWH01000014_1_426 or UAWH01000014_1_594.
- 2-Oxoglutarate + 5-Hydroxy-L-tryptophan <=> L-Glutamate + 5-Hydroxyindolepyruvate in the cytosol. 5-Hydroxy-L-tryptophan:2-oxoglutarate aminotransferase (EC 2.6.1.1, 2.6.1.57, 2.6.1.27), encoded by UAWH01000005_1_579 or UAWH01000014_1_424 or UAWH01000014_1_426 or UAWH01000014_1_594.
- 2-Oxoglutarate + (2S,4R)-2-amino-4-hydroxypentanedioate <=> L-Glutamate + (2R)-2-hydroxy-4-oxopentanedioate in the cytosol. L-erythro-4-Hydroxyglutamate:2-oxoglutarate aminotransferase (EC 2.6.1.1, 2.6.1.57, 2.6.1.27), encoded by UAWH01000005_1_579 or UAWH01000014_1_424 or UAWH01000014_1_426 or UAWH01000014_1_594.

Genes: UAWH01000005_1_579, UAWH01000014_1_424, UAWH01000014_1_426, UAWH01000014_1_594

Subsystem: L-tryptophan degradation IV (via indole-3-lactate)